Ochrobactrum_A_rhizosphaerae_MAG_03_testmultiplegenomes (TheMEMOLab/SalmonMicrobialGenomeAtlas_SMGA): Urea cycle
Organism: an organism or community that the file does not name
7 reactions and 24 genes.

1. N-acetylglutamate synthase, EC 2.3.1.1
   Acetyl-CoA + L-glutamate -> N-acetyl-L-glutamate(2-) + CoA + H+  (cytosol)
   Genes: (Ochrobactrum_A_rhizosphaerae_MAG_03__testmultiplegenomes.RAST.CDS.129 or Ochrobactrum_A_rhizosphaerae_MAG_03__testmultiplegenomes.RAST.CDS.1024) or (Ochrobactrum_A_rhizosphaerae_MAG_03__testmultiplegenomes.RAST.CDS.1256 or Ochrobactrum_A_rhizosphaerae_MAG_03__testmultiplegenomes.RAST.CDS.2812 or Ochrobactrum_A_rhizosphaerae_MAG_03__testmultiplegenomes.RAST.CDS.1025 or Ochrobactrum_A_rhizosphaerae_MAG_03__testmultiplegenomes.RAST.CDS.2690 or Ochrobactrum_A_rhizosphaerae_MAG_03__testmultiplegenomes.RAST.CDS.165 or Ochrobactrum_A_rhizosphaerae_MAG_03__testmultiplegenomes.RAST.CDS.788 or Ochrobactrum_A_rhizosphaerae_MAG_03__testmultiplegenomes.RAST.CDS.1538 or Ochrobactrum_A_rhizosphaerae_MAG_03__testmultiplegenomes.RAST.CDS.2683 or Ochrobactrum_A_rhizosphaerae_MAG_03__testmultiplegenomes.RAST.CDS.1488 or Ochrobactrum_A_rhizosphaerae_MAG_03__testmultiplegenomes.RAST.CDS.1628 or Ochrobactrum_A_rhizosphaerae_MAG_03__testmultiplegenomes.RAST.CDS.1547 or Ochrobactrum_A_rhizosphaerae_MAG_03__testmultiplegenomes.RAST.CDS.538 or Ochrobactrum_A_rhizosphaerae_MAG_03__testmultiplegenomes.RAST.CDS.915 or Ochrobactrum_A_rhizosphaerae_MAG_03__testmultiplegenomes.RAST.CDS.1982 or Ochrobactrum_A_rhizosphaerae_MAG_03__testmultiplegenomes.RAST.CDS.289 or Ochrobactrum_A_rhizosphaerae_MAG_03__testmultiplegenomes.RAST.CDS.814 or Ochrobactrum_A_rhizosphaerae_MAG_03__testmultiplegenomes.RAST.CDS.1068)

2. N-acetyl-g-glutamyl-phosphate reductase, EC 1.2.1.38
   2-acetamido-5-oxopentanoate + NADP+ + phosphate <-> N-acetyl-L-gamma-glutamyl phosphate(3-) + H+ + NADPH  (cytosol)
   Genes: Ochrobactrum_A_rhizosphaerae_MAG_03__testmultiplegenomes.RAST.CDS.3318

3. Arginase, EC 3.5.3.1
   L-arginine + H2O -> Ornithine + Urea  (cytosol)
   Genes: Ochrobactrum_A_rhizosphaerae_MAG_03__testmultiplegenomes.RAST.CDS.1533

4. ornithine carbamoyltransferase, EC 2.1.3.3
   Carbamoyl phosphate + Ornithine <-> L-citrulline + H+ + phosphate  (cytosol)
   Genes: Ochrobactrum_A_rhizosphaerae_MAG_03__testmultiplegenomes.RAST.CDS.1299

5. Ornithine Decarboxylase, EC 4.1.1.17
   H+ + Ornithine -> CO2 + Putrescine  (cytosol)
   Genes: Ochrobactrum_A_rhizosphaerae_MAG_03__testmultiplegenomes.RAST.CDS.2684

6. Spermidine Synthase, EC 2.5.1.16
   S-Adenosylmethioninamine + Putrescine -> 5-Methylthioadenosine + H+ + Spermidine  (cytosol)
   Genes: Ochrobactrum_A_rhizosphaerae_MAG_03__testmultiplegenomes.RAST.CDS.1824

7. L-Glutamate 5-Semialdehyde Dehydratase (Spontaneous)
   L-Glutamate 5-semialdehyde -> 1-Pyrroline-5-carboxylate + H2O + H+  (cytosol)

Genes: Ochrobactrum_A_rhizosphaerae_MAG_03__testmultiplegenomes.RAST.CDS.129, Ochrobactrum_A_rhizosphaerae_MAG_03__testmultiplegenomes.RAST.CDS.1024, Ochrobactrum_A_rhizosphaerae_MAG_03__testmultiplegenomes.RAST.CDS.1256, Ochrobactrum_A_rhizosphaerae_MAG_03__testmultiplegenomes.RAST.CDS.2812, Ochrobactrum_A_rhizosphaerae_MAG_03__testmultiplegenomes.RAST.CDS.1025, Ochrobactrum_A_rhizosphaerae_MAG_03__testmultiplegenomes.RAST.CDS.2690, Ochrobactrum_A_rhizosphaerae_MAG_03__testmultiplegenomes.RAST.CDS.165, Ochrobactrum_A_rhizosphaerae_MAG_03__testmultiplegenomes.RAST.CDS.788, Ochrobactrum_A_rhizosphaerae_MAG_03__testmultiplegenomes.RAST.CDS.1538, Ochrobactrum_A_rhizosphaerae_MAG_03__testmultiplegenomes.RAST.CDS.2683, Ochrobactrum_A_rhizosphaerae_MAG_03__testmultiplegenomes.RAST.CDS.1488, Ochrobactrum_A_rhizosphaerae_MAG_03__testmultiplegenomes.RAST.CDS.1628, Ochrobactrum_A_rhizosphaerae_MAG_03__testmultiplegenomes.RAST.CDS.1547, Ochrobactrum_A_rhizosphaerae_MAG_03__testmultiplegenomes.RAST.CDS.538, Ochrobactrum_A_rhizosphaerae_MAG_03__testmultiplegenomes.RAST.CDS.915, Ochrobactrum_A_rhizosphaerae_MAG_03__testmultiplegenomes.RAST.CDS.1982, Ochrobactrum_A_rhizosphaerae_MAG_03__testmultiplegenomes.RAST.CDS.289, Ochrobactrum_A_rhizosphaerae_MAG_03__testmultiplegenomes.RAST.CDS.814, Ochrobactrum_A_rhizosphaerae_MAG_03__testmultiplegenomes.RAST.CDS.1068, Ochrobactrum_A_rhizosphaerae_MAG_03__testmultiplegenomes.RAST.CDS.3318, Ochrobactrum_A_rhizosphaerae_MAG_03__testmultiplegenomes.RAST.CDS.1533, Ochrobactrum_A_rhizosphaerae_MAG_03__testmultiplegenomes.RAST.CDS.1299, Ochrobactrum_A_rhizosphaerae_MAG_03__testmultiplegenomes.RAST.CDS.2684, Ochrobactrum_A_rhizosphaerae_MAG_03__testmultiplegenomes.RAST.CDS.1824